L-tyrosine degradation II in an organism or community that the file does not name
Subsystem of BU (cumbof/muODE), a genome-scale metabolic model of an organism or community that the file does not name. It holds 12 reactions and 2 genes.

1. methionine aminotransferase (rxn11208_c0), EC 2.6.1.1, 2.6.1.57, 2.6.1.5, 2.6.1.27
   L-Tyrosine + 4-methylthio 2-oxobutyrate <-> L-Methionine + p-hydroxyphenylpyruvate  (cytosol)
   Genes: CP102263_1_2153 or CP102263_1_382

2. 2-keto-4-methylthiobutyrate transamination (rxn05108_c0), EC 2.6.1.1, 2.6.1.57, 2.6.1.27
   L-Glutamate + 4-methylthio 2-oxobutyrate <-> 2-Oxoglutarate + L-Methionine  (cytosol)
   Genes: CP102263_1_2153 or CP102263_1_382

3. L-Aspartate:2-oxoglutarate aminotransferase (rxn00260_c0), EC 2.6.1.1, 2.6.1.57, 2.6.1.27
   2-Oxoglutarate + L-Aspartate <-> L-Glutamate + Oxaloacetate  (cytosol)
   Genes: CP102263_1_2153 or CP102263_1_382

4. L-Tryptophan:2-oxoglutarate aminotransferase (rxn00483_c0), EC 2.6.1.1, 2.6.1.57, 2.6.1.27
   2-Oxoglutarate + L-Tryptophan <-> L-Glutamate + Indolepyruvate  (cytosol)
   Genes: CP102263_1_2153 or CP102263_1_382

5. L-Phenylalanine:2-oxoglutarate aminotransferase (rxn00493_c0), EC 2.6.1.1, 2.6.1.57, 2.6.1.27
   2-Oxoglutarate + L-Phenylalanine <-> L-Glutamate + Phenylpyruvate  (cytosol)
   Genes: CP102263_1_2153 or CP102263_1_382

6. L-Tyrosine:2-oxoglutarate aminotransferase (rxn00527_c0), EC 2.6.1.1, 2.6.1.57, 2.6.1.27
   2-Oxoglutarate + L-Tyrosine <-> L-Glutamate + p-hydroxyphenylpyruvate  (cytosol)
   Genes: CP102263_1_2153 or CP102263_1_382

7. L-Cysteine:2-oxoglutarate aminotransferase (rxn00647_c0), EC 2.6.1.1, 2.6.1.57, 2.6.1.27
   2-Oxoglutarate + L-Cysteine <-> L-Glutamate + Mercaptopyruvate  (cytosol)
   Genes: CP102263_1_2153 or CP102263_1_382

8. L-Cysteate:2-oxoglutarate aminotransferase (rxn01757_c0), EC 2.6.1.1, 2.6.1.57, 2.6.1.27
   2-Oxoglutarate + L-Cysteate <-> L-Glutamate + 3-Sulfopyruvate  (cytosol)
   Genes: CP102263_1_2153 or CP102263_1_382

9. 3-Sulfino-L-alanine:2-oxoglutarate aminotransferase (rxn01906_c0), EC 2.6.1.1, 2.6.1.57, 2.6.1.27
   2-Oxoglutarate + 3-Sulfinoalanine <-> L-Glutamate + 3-Sulfinopyruvate  (cytosol)
   Genes: CP102263_1_2153 or CP102263_1_382

10. 5-Hydroxy-L-tryptophan:2-oxoglutarate aminotransferase (rxn01947_c0), EC 2.6.1.1, 2.6.1.57, 2.6.1.27
   2-Oxoglutarate + 5-Hydroxy-L-tryptophan <-> L-Glutamate + 5-Hydroxyindolepyruvate  (cytosol)
   Genes: CP102263_1_2153 or CP102263_1_382

11. L-erythro-4-Hydroxyglutamate:2-oxoglutarate aminotransferase (rxn15507_c0), EC 2.6.1.1, 2.6.1.57, 2.6.1.27
   2-Oxoglutarate + (2S,4R)-2-amino-4-hydroxypentanedioate <-> L-Glutamate + (2R)-2-hydroxy-4-oxopentanedioate  (cytosol)
   Genes: CP102263_1_2153 or CP102263_1_382

12. L-arogenate:2-oxoglutarate aminotransferase (rxn01270_c0), EC 2.6.1.1, 2.6.1.57, 2.6.1.27
   Oxaloacetate + Pretyrosine <-> L-Aspartate + Prephenate  (cytosol)
   Genes: CP102263_1_2153 or CP102263_1_382